Arginine and proline metabolism in Pseudomonas putida KT2440
Subsystem of m9-EX_fru_e:1.32Context_Model (extrevaro/e-merlin), a genome-scale metabolic model of Pseudomonas putida KT2440. It holds 35 reactions and 47 genes.
The model file names no subsystems; reactions are grouped by the subsystem or pathway that their identifiers have in BiGG, VMH, KEGG or MetaCyc, so a group may be only a fragment of its pathway.

1. Acetylornithine deacetylase, EC 3.5.1.14, 3.5.1.16
   N2-Acetyl-L-ornithine + H2O -> Acetate + Ornithine  (cytosol)
   Genes: PP_1346 or PP_5186

2. Ornithine carbamoyltransferase, EC 2.1.3.3
   Carbamoyl phosphate + Ornithine -> L-Citrulline + H+ + Phosphate  (cytosol)
   Genes: PP_1000 and PP_1079

3. Argininosuccinate synthase, EC 6.3.4.5
   L-Aspartate + ATP C10H12N5O13P3 + L-Citrulline -> AMP C10H12N5O7P + N(omega)-(L-Arginino)succinate + H+ + Diphosphate  (cytosol)
   Genes: PP_1088

4. Argininosuccinate lyase, EC 4.3.2.1
   N(omega)-(L-Arginino)succinate <-> L-Arginine + Fumarate  (cytosol)
   Genes: PP_0184

5. Arginine decarboxylase, EC 4.1.1.19
   L-Arginine + H+ -> Agmatine + CO2  (cytosol)
   Genes: PP_0567

6. Agmatinase, EC 3.5.3.11
   Agmatine + H2O -> Putrescine + Urea CH4N2O  (cytosol)
   Genes: PP_2196

7. Putrescine Transaminase, EC 2.6.1.29, 2.6.1.82
   2-Oxoglutarate + Putrescine -> 4-Aminobutanal + L-Glutamate  (cytosol)
   Genes: PP_2180 or PP_5182

8. Aminobutyraldehyde dehydrogenase, EC 1.2.1.-, 1.2.1.19, 1.2.1.3
   4-Aminobutanal + H2O + Nicotinamide adenine dinucleotide -> 4-Aminobutanoate + 2 H+ + Nicotinamide adenine dinucleotide - reduced  (cytosol)
   Genes: PP_1481 or PP_2801 or PP_5278

9. 4-aminobutyrate transaminase, EC 2.6.1.19
   4-Aminobutanoate + 2-Oxoglutarate -> L-Glutamate + Succinic semialdehyde  (cytosol)
   Genes: PP_0214 or PP_4108

10. Acetylornithine transaminase, EC 2.6.1.11
   N2-Acetyl-L-ornithine + 2-Oxoglutarate <-> N-Acetyl-L-glutamate 5-semialdehyde + L-Glutamate  (cytosol)
   Genes: PP_4481

11. N-acetylornithine deacetylase
   N-Acetyl-L-glutamate 5-semialdehyde + H2O -> Acetate + L-Glutamate 5-semialdehyde  (cytosol)
   Genes: PP_5186

12. L-glutamate 5-semialdehyde dehydratase (spontaneous)
   L-Glutamate 5-semialdehyde -> 1-Pyrroline-5-carboxylate + H2O + H+  (cytosol)
   Genes: PP_s0001

13. 1-pyrroline-5-carboxylate dehydrogenase, EC 1.2.1.88, 1.5.1.12
   1-Pyrroline-5-carboxylate + 2 H2O + Nicotinamide adenine dinucleotide -> L-Glutamate + H+ + Nicotinamide adenine dinucleotide - reduced  (cytosol)
   Genes: PP_4947

14. Glutamate 5-kinase, EC 2.7.2.11
   ATP C10H12N5O13P3 + L-Glutamate -> ADP C10H12N5O10P2 + L-Glutamate 5-phosphate  (cytosol)
   Genes: PP_0691

15. 2-keto-4-methylthiobutyrate transamination, EC 2.6.1.5, 2.6.1.57
   2-keto-4-methylthiobutyrate + L-Glutamate -> 2-Oxoglutarate + L-Methionine  (cytosol)
   Genes: PP_1972 or PP_3590

16. N-acetylglutamate synthase, EC 2.3.1.1
   Acetyl-CoA + L-Glutamate -> N-Acetyl-L-glutamate + Coenzyme A + H+  (cytosol)
   Genes: PP_5185

17. Acetylglutamate kinase, EC 2.7.2.8
   N-Acetyl-L-glutamate + ATP C10H12N5O13P3 -> N-Acetyl-L-glutamyl 5-phosphate + ADP C10H12N5O10P2  (cytosol)
   Genes: PP_5289

18. N-acetyl-g-glutamyl-phosphate reductase, EC 1.2.1.38
   N-Acetyl-L-glutamate 5-semialdehyde + Nicotinamide adenine dinucleotide phosphate + Phosphate <-> N-Acetyl-L-glutamyl 5-phosphate + H+ + Nicotinamide adenine dinucleotide phosphate - reduced  (cytosol)
   Genes: PP_0432 or PP_3633

19. Pyrroline-5-carboxylate reductase, EC 1.5.1.2
   1-Pyrroline-5-carboxylate + 2 H+ + Nicotinamide adenine dinucleotide phosphate - reduced -> Nicotinamide adenine dinucleotide phosphate + L-Proline  (cytosol)
   Genes: PP_3778 or PP_5095

20. Proline dehydrogenase, EC 1.5.-.-, 1.5.99.8
   Flavin adenine dinucleotide oxidized + L-Proline -> 1-Pyrroline-5-carboxylate + Flavin adenine dinucleotide reduced + H+  (cytosol)
   Genes: PP_4947

21. Succinate-semialdehyde dehydrogenase (NADP), EC 1.2.1.16, 1.2.1.79
   H2O + Nicotinamide adenine dinucleotide phosphate + Succinic semialdehyde -> 2 H+ + Nicotinamide adenine dinucleotide phosphate - reduced + Succinate  (cytosol)
   Genes: PP_0213 or PP_2488 or PP_3151 or PP_4422

22. L Arginine pyruvate transaminase, EC 2.6.1.84
   L-Arginine + Pyruvate <-> 2-Oxoarginine + L-Alanine  (cytosol)
   Genes: PP_3721

23. Oxoarginine decarboxylase, EC 4.1.1.75
   2-Oxoarginine + H+ -> CO2 + 4-Guanidinobutanal  (cytosol)
   Genes: PP_1394 or PP_3723

24. Arginine deiminase, EC 3.5.3.6
   L-Arginine + H2O + H+ -> L-Citrulline + Ammonium  (cytosol)
   Genes: PP_1001

25. Ornithine carbamoyltransferase  catabolic
   L-Citrulline + H+ + Phosphate -> Carbamoyl phosphate + Ornithine  (cytosol)
   Genes: PP_1000

26. Ornithine cyclodeaminase, EC 4.3.1.12
   Ornithine -> Ammonium + L-Proline  (cytosol)
   Genes: PP_3190 or PP_3533 or PP_4431

27. Ornithine Decarboxylase, EC 4.1.1.17
   H+ + Ornithine -> CO2 + Putrescine  (cytosol)
   Genes: PP_0864

28. Arginine racemase
   L-Arginine <-> D-Arginine  (cytosol)
   Genes: PP_3722

29. Aminopeptidase (pro-gly)
   H2O + L-Prolinylglycine -> Glycine + L-Proline  (cytosol)
   Genes: PP_0980 or PP_2017

30. Arginine decarboxylase, EC 4.1.1.19
   L-Arginine + H+ -> Agmatine + CO2  (periplasm)
   Genes: PP_0567

31. 4-Guanidinobutanoate amidinohydrolase, EC 3.5.3.7
   4 Guanidinobutanoate C5H11N3O2 + H2O -> 4-Aminobutanoate + Urea CH4N2O  (cytosol)
   Genes: PP_4523

32. 5-methylthioribose-1-phosphate isomerase, EC 5.3.1.23
   5-Methylthio-5-deoxy-D-ribose 1-phosphate <-> 5-Methylthio-5-deoxy-D-ribulose 1-phosphate  (cytosol)
   Genes: PP_1766

33. Succinylarginine dihydrolase, EC 3.5.3.23
   2 H2O + 2 H+ + N2-Succinyl-L-arginine -> CO2 + 2 Ammonium + N2-Succinyl-L-ornithine  (cytosol)
   Genes: PP_4477

34. Succinylglutamic semialdehyde dehydrogenase, EC 1.2.1.71
   H2O + Nicotinamide adenine dinucleotide + N2-Succinyl-L-glutamate 5-semialdehyde -> 2 H+ + Nicotinamide adenine dinucleotide - reduced + N2-Succinyl-L-glutamate  (cytosol)
   Genes: PP_4478

35. Succinylglutamate desuccinylase, EC 3.5.1.96
   H2O + N2-Succinyl-L-glutamate -> L-Glutamate + Succinate  (cytosol)
   Genes: PP_4475

Genes: PP_1346, PP_5186, PP_4481, PP_0980, PP_2017, PP_0567, PP_0184, PP_1088, PP_3721, PP_s0001, PP_0691, PP_4523, PP_1766, PP_1394, PP_3723, PP_1000, PP_1079, PP_3190, PP_3533, PP_4431, PP_0864, PP_4947, PP_3778, PP_5095, PP_2180, PP_5182, PP_4477, PP_4475, PP_4478, PP_0213, PP_2488, PP_3151, PP_4422, PP_1972, PP_3590, PP_1001, PP_3722, PP_0214, PP_4108, PP_1481, PP_2801, PP_5278, PP_5289, PP_5185, PP_2196, PP_0432, PP_3633